AGORA2 Streptococcus agalactiae CCUG 37430: Vitamin B2 metabolism
Organism: Streptococcus agalactiae CCUG 37430
13 reactions and 15 genes.

1. 3,4-Dihydroxy-2-butanone-4-phosphate synthase, EC 4.1.99.12
   D-ribulose 5-phosphate(2-) -> 3,4-dihydroxy-2-butanone 4-phosphate + Formate + H+  (cytosol)
   Genes: 1154810.3.1697_6.peg
   MetaNetX MNXR26412

2. riboflavin synthase, EC 2.5.1.9
   4-(1-D-Ribitylamino)-5-aminouracil + 3,4-dihydroxy-2-butanone 4-phosphate -> 6,7-Dimethyl-8-(1-D-ribityl)lumazine + 2 H2O + phosphate  (cytosol)
   Genes: 1154810.3.1696_8.peg
   MetaNetX MNXR82301

3. riboflavin synthase, EC 2.5.1.9
   2 6,7-Dimethyl-8-(1-D-ribityl)lumazine -> 4-(1-D-Ribitylamino)-5-aminouracil + Riboflavin  (cytosol)
   Genes: 1154810.3.1698_10.peg
   MetaNetX MNXR84099

4. Riboflavin Kinase, EC 2.7.1.26
   ATP + Riboflavin -> ADP + FMN + H+  (cytosol)
   Genes: 1154810.3.1904_19_17.peg
   KEGG R00549; MetaNetX MNXR103429

5. FMN Adenylyltransferase, EC 2.7.7.2
   ATP + FMN + H+ -> FAD + Diphosphate  (cytosol)
   Genes: 1154810.3.1904_19_17.peg
   Rhea 17240; KEGG R00161; MetaNetX MNXR95501

6. FMN reductase, EC 1.5.1.29
   FMN + H+ + NADH -> Reduced FMN + NAD+  (cytosol)
   Genes: WP_000673645.1 or QOR44_RS05405
   MetaNetX MNXR69003

7. diaminohydroxyphosphoribosylaminopryrimidine deaminase (25drapp), EC 3.5.4.26
   2,5-Diamino-6-(ribosylamino)-4-(3H)-pyrimidinone 5-phosphate + H2O + H+ -> 5-Amino-6-(5-phosphoribosylamino)uracil + Ammonium  (cytosol)
   Genes: 1154810.3.1699_2_5.peg

8. 5-amino-6-(5-phosphoribosylamino)uracil reductase, EC 1.1.1.193
   5-Amino-6-(5-phosphoribosylamino)uracil + H+ + NADPH -> 5-Amino-6-(5-phosphoribitylamino)uracil + NADP+  (cytosol)
   Genes: 1154810.3.1699_2_5.peg
   MetaNetX MNXR745

9. pyrimidine phosphatase, EC 3.1.3.-
   5-Amino-6-(5-phosphoribitylamino)uracil + H2O -> 4-(1-D-Ribitylamino)-5-aminouracil + phosphate  (cytosol)
   MetaNetX MNXR4352

10. GTP cyclohydrolase II, EC 3.5.4.25
   GTP + 3 H2O -> 2,5-Diamino-6-hydroxy-4-(5-phosphoribosylamino)-pyrimidine + Formate + 2 H+ + Diphosphate  (cytosol)
   Genes: 1154810.3.1697_6.peg
   MetaNetX MNXR2835

11. diaminohydroxyphosphoribosylaminopyrimidine deaminase, EC 3.5.4.26
   2,5-Diamino-6-hydroxy-4-(5-phosphoribosylamino)-pyrimidine + H2O + H+ -> 5-Amino-6-(5-phosphoribosylamino)uracil + Ammonium  (cytosol)
   Genes: SAG0058_RS112910 and SAG0058_RS112910
   MetaNetX MNXR82287

12. GTP diphosphokinase, EC 2.7.6.5
   ATP + GTP -> AMP + Guanosine 3-diphosphate 5-triphosphate + H+  (cytosol)
   Genes: SAG0058_RS116735 or (WP_000449644.1 or QOR44_RS09180 or WP_000061344.1 or SAG0058_RS115745 or SAG0058_RS111410)
   MetaNetX MNXR69192

13. 5-Nucleotidase (dTMP), EC 3.1.3.35, 3.1.3.5, 3.1.3.89
   H2O + NMN -> phosphate + N-Ribosylnicotinamide  (cytosol)
   Genes: SAG0058_RS115765
   MetaNetX MNXR15016

Genes: 1154810.3.1699_2_5.peg, 1154810.3.1697_6.peg, SAG0058_RS112910, 1154810.3.1904_19_17.peg, WP_000673645.1, QOR44_RS05405, SAG0058_RS116735, WP_000449644.1, QOR44_RS09180, WP_000061344.1, SAG0058_RS115745, SAG0058_RS111410, SAG0058_RS115765, 1154810.3.1696_8.peg, 1154810.3.1698_10.peg